1382920.3 (emmamglass/Bacterial_Pathogens_GENRE_Database): Arginine and proline metabolism
Organism: Helicobacter pylori oki102
19 reactions and 17 genes.
The model file names no subsystems; reactions are grouped by the subsystem or pathway that their identifiers have in BiGG, VMH, KEGG or MetaCyc, so a group may be only a fragment of its pathway.
Identifiers like hdi:HDIA_0807 are KEGG genes, often of other species, which seem to stand in for this genome's matching genes.

1. Proline Racemase, EC 5.1.1.4
   L-Proline → D-Proline  (cytosol)
   Genes: hdi:HDIA_0807

2. ARGINASE-RXN, EC 3.5.3.1
   L-Arginine + H2O ⇌ Ornithine + Urea  (cytosol)
   Genes: hpyb:HPOKI102_07795

3. carboxyspermidine carboxy-lyase (spermidine-forming), EC 4.1.1.-, 4.1.1.96
   (2S)-2-amino-5-[(3-aminopropyl)amino]pentanoate + H+ → Spermidine + CO2  (cytosol)
   Genes: hpyb:HPOKI102_00125

4. carboxynorspermidine carboxy-lyase (norspermidine-forming), EC 4.1.1.-, 4.1.1.96
   (2S)-2-amino-4-[(3-aminopropyl)amino]butanoate + H+ → Bis(3-aminopropyl)amine + CO2  (cytosol)
   Genes: hpyb:HPOKI102_00125

5. 4-Guanidinobutanamide amidohydrolase, EC 3.5.1.4
   4-Guanidinobutanamide + H2O → 4-Guanidinobutanoate + NH3  (cytosol)
   Genes: vei:Veis_0353 or hpy:HP0294

6. ARGDC, EC 4.1.1.19
   L-Arginine + H+ ⇌ CO2 + Agmatine  (cytosol)
   Genes: hpyb:HPOKI102_05410

7. AGMATINE-DEIMINASE-RXN, EC 3.5.3.12
   H2O + Agmatine → NH3 + N-Carbamoylputrescine  (cytosol)
   Genes: hpl:HPB8_1522 or hpyb:HPOKI102_00265

8. N-Carbamoylputrescine amidohydrolase, EC 3.5.1.53
   N-Carbamoylputrescine + H2O + 2 H+ → Putrescine + CO2 + NH3  (cytosol)
   Genes: hpyb:HPOKI102_03260

9. L-erythro-4-Hydroxyglutamate:2-oxoglutarate aminotransferase, EC 2.6.1.1, 2.6.1.23
   (2S,4R)-2-amino-4-hydroxypentanedioate + 2-Oxoglutarate ⇌ (2R)-2-hydroxy-4-oxopentanedioate + L-Glutamate  (cytosol)
   Genes: hpyb:HPOKI102_03655

10. Amino-Acid N-Acetyltransferase, EC 2.3.1.1
   Acetyl-CoA + L-Glutamate → N-Acetyl-L-glutamate + CoA + H+  (cytosol)
   Genes: hya:HY04AAS1_1095

11. L-Glutamate 5-semialdehyde:NAD+ oxidoreductase, EC 1.2.1.88, 1.5.1.12
   L-Glutamate5-semialdehyde + H2O + NAD ⇌ NADH + L-Glutamate + 2 H+  (cytosol)
   Genes: hpyb:HPOKI102_00540

12. Creatinine iminohydrolase, EC 3.5.4.1, 3.5.4.21
   Creatinine + H2O + H+ ⇌ N-Methylhydantoin + NH3  (cytosol)
   Genes: loki:Lokiarch_40350

13. N-Methylimidazolidine-2,4-dione amidohydrolase (ATP-hydrolysing), EC 3.5.2.14
   N-Methylhydantoin + 2 H2O + ATP → N-Carbamoylsarcosine + ADP + Phosphate + 2 H+  (cytosol)
   Genes: hpj:jhp_0633 or bts:Btus_1120 or hpa:HPAG1_0680

14. 1-pyrroline-5-carboxylate reductase, EC 1.5.1.2
   NADP + L-Proline ⇌ 1-Pyrroline-5-carboxylate + NADPH + 2 H+  (cytosol)
   Genes: hpyo:HPOK113_1118

15. 1-pyrroline-5-carboxylate reductase, EC 1.5.1.2
   NAD + L-Proline ⇌ NADH + 2 H+ + 1-Pyrroline-5-carboxylate  (cytosol)
   Genes: hpyo:HPOK113_1118

16. L-proline:(acceptor) oxidoreductase, EC 1.5.99.8
   L-Proline + A ⇌ 1-Pyrroline-5-carboxylate + AH2  (cytosol)
   Genes: hpyb:HPOKI102_00540

17. HPROa, EC 1.5.1.2
   trans-4-Hydroxy-L-proline + NAD ⇌ 3-Hydroxy-L-1-pyrroline-5-carboxylate + NADH + 2 H+  (cytosol)
   Genes: hpyo:HPOK113_1118

18. L-hydroxyproline dehydrogenase (NADP), EC 1.5.1.2
   NADP + trans-4-Hydroxy-L-proline ⇌ NADPH + 2 H+ + 3-Hydroxy-L-1-pyrroline-5-carboxylate  (cytosol)
   Genes: hpyo:HPOK113_1118

19. L-erythro-4-Hydroxyglutamate:NAD+ oxidoreductase, EC 1.5.1.12, 1.5.99.8
   4-Hydroxy-L-glutamate + NADH + 2 H+ ⇌ L-4-Hydroxyglutamatesemialdehyde + H2O + NAD  (cytosol)
   Genes: hpyb:HPOKI102_00540

Genes: hpl:HPB8_1522, hpyb:HPOKI102_00265, hdi:HDIA_0807, hpyb:HPOKI102_07795, hpj:jhp_0633, bts:Btus_1120, hpa:HPAG1_0680, hpyb:HPOKI102_00125, hpyb:HPOKI102_03260, vei:Veis_0353, hpy:HP0294, hpyb:HPOKI102_05410, hya:HY04AAS1_1095, hpyb:HPOKI102_03655, loki:Lokiarch_40350, hpyo:HPOK113_1118, hpyb:HPOKI102_00540